KBase model GCF_000511385.1: Reactions with no subsystem (part 1 of 2)
Organism: Phaeobacter gallaeciensis DSM 26640
205 reactions and 206 genes.

1. FACOAL160(ISO) (rxn05250_c0), EC 6.2.1.3
   ATP + CoA + fa6 -> PPi + AMP + fa6coa  (cytosol)
   Genes: GAL_RS16265 and GAL_RS15870 and GAL_RS16985 and GAL_RS21540 and GAL_RS15085 and GAL_RS09900 and GAL_RS05755

2. isohexadecanoyl-1-acylglycerol-3-phosphate O-acyltransferase (rxn10219_c0), EC 2.3.1.51
   fa6coa + 1-isohexadecanoyl-sn-glycerol 3-phosphate -> CoA + H+ + 1,2-diisohexadecanoyl-sn-glycerol 3-phosphate  (cytosol)
   Genes: GAL_RS08990

3. isohexadecanoyl-phosphatidate cytidylyltransferase (rxn10225_c0), EC 2.7.7.41
   CTP + 1,2-diisohexadecanoyl-sn-glycerol 3-phosphate <-> PPi + H+ + CDP-1,2-diisohexadecanoylglycerol  (cytosol)
   Genes: GAL_RS09650

4. isohexadecanoyl-CDPdiacylglycerol-serine O-phosphatidyltransferase (rxn10231_c0), EC 2.7.8.8
   L-Serine + CDP-1,2-diisohexadecanoylglycerol -> CMP + 2 H+ + Diisohexadecanoylphosphatidylserine  (cytosol)
   Genes: GAL_RS02275

5. isohexadecanoyl-phosphatidylserine decarboxylase (rxn10237_c0), EC 4.1.1.65
   2 H+ + Diisohexadecanoylphosphatidylserine <-> CO2 + Diisohexadecanoylphosphatidylethanolamine  (cytosol)
   Genes: asd [GAL_RS09545]

6. isohexadecanoyl-CDPdiacylglycerol:sn-glycerol-3-phosphate 3-phosphatidyltransferase (rxn10264_c0), EC 2.7.8.5
   Glycerol-3-phosphate + CDP-1,2-diisohexadecanoylglycerol <-> CMP + Diisohexadecanoylphosphatidylglycerophosphate  (cytosol)
   Genes: pgsA [GAL_RS15730]

7. isohexadecanoyl-Phosphatidylglycerophosphate phosphohydrolase (rxn10270_c0), EC 3.1.3.27
   H2O + Diisohexadecanoylphosphatidylglycerophosphate -> Phosphate + H+ + Diisohexadecanoylphosphatidylglycerol  (cytosol)
   Genes: GAL_RS09405

8. isohexadecanoyl-cardiolipin synthase (rxn10342_c0)
   2 Diisohexadecanoylphosphatidylglycerol <-> Glycerol + Isohexadecanoylcardiolipin (B. subtilis)  (cytosol)
   Genes: cls [GAL_RS08455] and GAL_RS04005

9. stearoyl-cardiolipin synthase (rxn10336_c0)
   2 Phosphatidylglycerol dioctadecanoyl <-> Glycerol + Stearoylcardiolipin (B. subtilis)  (cytosol)
   Genes: cls [GAL_RS08455] and GAL_RS04005

10. isoheptadecanoyl-cardiolipin synthase (rxn10337_c0)
   2 Diisoheptadecanoylphosphatidylglycerol <-> Glycerol + Isoheptadecanoylcardiolipin (B. subtilis)  (cytosol)
   Genes: cls [GAL_RS08455] and GAL_RS04005

11. anteisoheptadecanoyl-cardiolipin synthase (rxn10338_c0)
   2 Dianteisoheptadecanoylphosphatidylglycerol <-> Glycerol + Anteisoheptadecanoylcardiolipin (B. subtilis)  (cytosol)
   Genes: cls [GAL_RS08455] and GAL_RS04005

12. myristoyl-cardiolipin synthase (rxn10335_c0)
   2 Phosphatidylglycerol ditetradecanoyl <-> Glycerol + Myristoylcardiolipin (B. subtilis)  (cytosol)
   Genes: cls [GAL_RS08455] and GAL_RS04005

13. isopentadecanoyl-cardiolipin synthase (rxn10340_c0)
   2 Diisopentadecanoylphosphatidylglycerol <-> Glycerol + Isopentadecanoylcardiolipin (B. subtilis)  (cytosol)
   Genes: cls [GAL_RS08455] and GAL_RS04005

14. palmitoyl-cardiolipin synthase (rxn10334_c0)
   2 Phosphatidylglycerol dihexadecanoyl <-> Glycerol + Palmitoylcardiolipin (B. subtilis)  (cytosol)
   Genes: cls [GAL_RS08455] and GAL_RS04005

15. isotetradecanoyl-cardiolipin synthase (rxn10339_c0)
   2 Diisotetradecanoylphosphatidylglycerol <-> Glycerol + Isotetradecanoylcardiolipin (B. subtilis)  (cytosol)
   Genes: cls [GAL_RS08455] and GAL_RS04005

16. anteisopentadecanoyl-cardiolipin synthase (rxn10341_c0)
   2 Dianteisopentadecanoylphosphatidylglycerol <-> Glycerol + Anteisopentadecanoylcardiolipin (B. subtilis)  (cytosol)
   Genes: cls [GAL_RS08455] and GAL_RS04005

17. GramNegativeBiomass auto biomass (bio1_biomass)
   35.5403 H2O + 40.1102 ATP + 0.00309647 NAD + 0.00309647 NADP + 0.00309647 CoA + 0.00309647 FAD + 0.00309647 Pyridoxal phosphate + 0.00309647 S-Adenosyl-L-methionine + 0.219088 L-Glutamate + 0.00309647 Heme + 0.00309647 Mn2+ + 0.50987 Glycine + 0.00309647 Zn2+ + 0.427934 L-Alanine + 0.135407 GTP + 0.285438 L-Lysine + 0.200831 L-Aspartate + 0.00309647 GSH + 0.00309647 Sulfate + 0.246697 L-Arginine + 0.0841036 CTP + 0.219088 L-Glutamine + 0.179456 L-Serine + 0.00309647 TPP + 0.00309647 Cu2+ + 0.127801 L-Methionine + 0.0908319 UTP + 0.00309647 Ca2+ + 0.0472019 L-Tryptophan + 0.154519 L-Phenylalanine + 0.120677 L-Tyrosine + 0.0761465 L-Cysteine + 0.00309647 Tetrahydrofolate + 0.00309647 Cl- + 0.375389 L-Leucine + 0.0130075 dATP + 0.00309647 Putrescine + 0.0792636 L-Histidine + 0.184355 L-Proline + 0.200831 L-Asparagine + 0.00309647 Co2+ + 0.352233 L-Valine + 0.211073 L-Threonine + 0.00309647 Calomide + 0.00309647 10-Formyltetrahydrofolate + 0.00309647 K+ + 0.00309647 Riboflavin + 0.0190307 dGTP + 0.00309647 Mg + 0.00309647 Spermidine + 0.241799 L-Isoleucine + 0.00309647 5-Methyltetrahydrofolate + 0.0190307 dCTP + 0.0130075 TTP + 0.00309647 Siroheme + 0.0250106 Bactoprenyl diphosphate + 0.00309647 Fe2+ + 0.00309647 fe3 + 0.00309647 ACP + 0.00309647 2-Demethylmenaquinone 8 + 0.0250106 core oligosaccharide lipid A + 0.00309647 Menaquinone 8 + 0.010648 phosphatidylethanolamine dioctadecanoyl + 0.010648 Phosphatidylglycerol dioctadecanoyl + 0.00309647 Ubiquinone-8 + 0.0250106 Peptidoglycan polymer (n subunits) + 0.010648 Diisoheptadecanoylphosphatidylethanolamine + 0.010648 Dianteisoheptadecanoylphosphatidylethanolamine + 0.010648 Diisoheptadecanoylphosphatidylglycerol + 0.010648 Dianteisoheptadecanoylphosphatidylglycerol + 0.010648 Stearoylcardiolipin (B. subtilis) + 0.010648 Isoheptadecanoylcardiolipin (B. subtilis) + 0.010648 Anteisoheptadecanoylcardiolipin (B. subtilis) + Protein biosynthesis + DNA replication + RNA transcription -> 40 ADP + 39.9969 Phosphate + 0.484595 PPi + 40 H+ + 0.00309647 Dimethylbenzimidazole + 0.00309647 Cobinamide + Biomass + 0.00309647 apo-ACP + 0.0250106 Peptidoglycan polymer (n-1 subunits)  (cytosol)

18. Peptidoglycan subunit synthesis (rxn10199_c0)
   Undecaprenyl-diphospho-N-acetylmuramoyl--N-acetylglucosamine-L-ala-D-glu-meso-2-6-diaminopimeloyl-D-ala-D-ala + Peptidoglycan polymer (n-1 subunits) <-> Bactoprenyl diphosphate + Peptidoglycan polymer (n subunits)  (cytosol)
   Genes: pbpC [GAL_RS00305] and GAL_RS02390

19. isohexadecanoyl-glycerol-3-phosphate O-acyltransferase (rxn10210_c0), EC 2.3.1.15
   Glycerol-3-phosphate + fa6coa -> CoA + 1-isohexadecanoyl-sn-glycerol 3-phosphate  (cytosol)
   Genes: plsY [GAL_RS15670] and plsX [GAL_RS11540]

20. 14-methyl-pentadecanoyl-ACP:[acyl-carrier-protein] transferase (rxn05456_c0), EC 2.3.1.0
   CoA + 2 H+ + 14-methyl-pentadecanoyl-ACP <-> fa6coa + ACP  (cytosol)
   Genes: fabD [GAL_RS07505]

21. [Acyl-carrier-protein] acetyltransferase (rxn05457_c0)
   CoA + Myristoyl-ACP <-> Myristoyl-CoA + ACP  (cytosol)
   Genes: fabD [GAL_RS07505]

22. myristoyl-glycerol-3-phosphate O-acyltransferase (rxn10203_c0), EC 2.3.1.15
   Glycerol-3-phosphate + Myristoyl-CoA -> CoA + 1-tetradecanoyl-sn-glycerol 3-phosphate  (cytosol)
   Genes: plsY [GAL_RS15670] and plsX [GAL_RS11540]

23. myristoyl-1-acylglycerol-3-phosphate O-acyltransferase (rxn10212_c0), EC 2.3.1.51
   H+ + Myristoyl-CoA + 1-tetradecanoyl-sn-glycerol 3-phosphate -> CoA + 1,2-ditetradecanoyl-sn-glycerol 3-phosphate  (cytosol)
   Genes: GAL_RS08990

24. stearyl-ACP:[acyl-carrier-protein] transferase (rxn05459_c0), EC 2.3.1.3
   CoA + H+ + Octodecanoyl-ACP <-> strcoa + ACP  (cytosol)
   Genes: fabD [GAL_RS07505]

25. stearoyl-1-acylglycerol-3-phosphate O-acyltransferase (rxn10213_c0), EC 2.3.1.51
   H+ + strcoa + 1-octadecanoyl-sn-glycerol 3-phosphate -> CoA + 1,2-dioctadecanoyl-sn-glycerol 3-phosphate  (cytosol)
   Genes: GAL_RS08990

26. 13-methyl-tetra-decanoyl-ACP:[acyl-carrier-protein] transferase (rxn05453_c0), EC 2.3.1.0
   CoA + 2 H+ + 13-methyl-tetra-decanoyl-ACP <-> fa3coa + ACP  (cytosol)
   Genes: fabD [GAL_RS07505]

27. isopentadecanoyl-glycerol-3-phosphate O-acyltransferase (rxn10208_c0), EC 2.3.1.15
   Glycerol-3-phosphate + fa3coa -> CoA + 1-isopentadecanoyl-sn-glycerol 3-phosphate  (cytosol)
   Genes: plsY [GAL_RS15670] and plsX [GAL_RS11540]

28. isopentadecanoyl-1-acylglycerol-3-phosphate O-acyltransferase (rxn10217_c0), EC 2.3.1.51
   fa3coa + 1-isopentadecanoyl-sn-glycerol 3-phosphate -> CoA + H+ + 1,2-diisopentadecanoyl-sn-glycerol 3-phosphate  (cytosol)
   Genes: GAL_RS08990

29. isopentadecanoyl-phosphatidate cytidylyltransferase (rxn10223_c0), EC 2.7.7.41
   CTP + 1,2-diisopentadecanoyl-sn-glycerol 3-phosphate <-> PPi + H+ + CDP-1,2-diisopentadecanoylglycerol  (cytosol)
   Genes: GAL_RS09650

30. isopentadecanoyl-CDPdiacylglycerol:sn-glycerol-3-phosphate 3-phosphatidyltransferase (rxn10262_c0), EC 2.7.8.5
   Glycerol-3-phosphate + CDP-1,2-diisopentadecanoylglycerol <-> CMP + Diisopentadecanoylphosphatidylglycerophosphate  (cytosol)
   Genes: pgsA [GAL_RS15730]

31. isopentadecanoyl-Phosphatidylglycerophosphate phosphohydrolase (rxn10268_c0), EC 3.1.3.27
   H2O + Diisopentadecanoylphosphatidylglycerophosphate -> Phosphate + H+ + Diisopentadecanoylphosphatidylglycerol  (cytosol)
   Genes: GAL_RS09405

32. isopentadecanoyl-CDPdiacylglycerol-serine O-phosphatidyltransferase (rxn10229_c0), EC 2.7.8.8
   L-Serine + CDP-1,2-diisopentadecanoylglycerol -> CMP + 2 H+ + Diisopentadecanoylphosphatidylserine  (cytosol)
   Genes: GAL_RS02275

33. isopentadecanoyl-phosphatidylserine decarboxylase (rxn10235_c0), EC 4.1.1.65
   2 H+ + Diisopentadecanoylphosphatidylserine <-> CO2 + Diisopentadecanoylphosphatidylethanolamine  (cytosol)
   Genes: asd [GAL_RS09545]

34. 2-methylbutanoyl-CoA:[acyl-carrier-protein] transferase (rxn05358_c0), EC 2.3.1.0
   2-Methylbutyryl-CoA + ACP <-> CoA + H+ + 2-methylbutyryl-ACP  (cytosol)
   Genes: fabD [GAL_RS07505]

35. 4-methyl-3-oxo-hexanoyl-ACP:malonyl-[acyl-carrier-protein] C-acyltransferase (decarboxylating) (rxn05359_c0), EC 2.3.1.0
   Malonyl-acyl-carrierprotein- + 2-methylbutyryl-ACP -> CO2 + ACP + 4-methyl-3-oxo-hexanoyl-ACP  (cytosol)
   Genes: fabF [GAL_RS07530] and GAL_RS04535 and GAL_RS09925 and GAL_RS11545

36. 2-methylpropionyl-CoA:[acyl-carrier-protein] transferase (rxn05408_c0), EC 2.3.1.0
   Isobutyryl-CoA + ACP <-> CoA + H+ + isobutyryl-ACP  (cytosol)
   Genes: fabD [GAL_RS07505]

37. 2-methylpropionyl-ACP:malonyl-[acyl-carrier-protein] C-acyltransferase (decarboxylating) (rxn05409_c0), EC 2.3.1.0
   Malonyl-acyl-carrierprotein- + isobutyryl-ACP -> CO2 + ACP + 4-methyl-3-oxo-pentanoyl-ACP  (cytosol)
   Genes: fabF [GAL_RS07530] and GAL_RS04535 and GAL_RS09925 and GAL_RS11545

38. 14-methyl-hexa-decanoyl-ACP:[acyl-carrier-protein] transferase (rxn05452_c0), EC 2.3.1.0
   CoA + 2 H+ + 14-methyl-hexa-decanoyl-ACP <-> fa12coa + ACP  (cytosol)
   Genes: fabD [GAL_RS07505]

39. anteisoheptadecanoyl-1-acylglycerol-3-phosphate O-acyltransferase (rxn10215_c0), EC 2.3.1.51
   fa12coa + 1-anteisoheptadecanoyl-sn-glycerol 3-phosphate -> CoA + H+ + 1,2-dianteisoheptadecanoyl-sn-glycerol 3-phosphate  (cytosol)
   Genes: GAL_RS08990

40. anteisoheptadecanoyl-phosphatidate cytidylyltransferase (rxn10221_c0), EC 2.7.7.41
   CTP + 1,2-dianteisoheptadecanoyl-sn-glycerol 3-phosphate <-> PPi + H+ + CDP-1,2-dianteisoheptadecanoylglycerol  (cytosol)
   Genes: GAL_RS09650

41. anteisoheptadecanoyl-CDPdiacylglycerol-serine O-phosphatidyltransferase (rxn10227_c0), EC 2.7.8.8
   L-Serine + CDP-1,2-dianteisoheptadecanoylglycerol -> CMP + 2 H+ + Dianteisoheptadecanoylphosphatidylserine  (cytosol)
   Genes: GAL_RS02275

42. anteisoheptadecanoyl-phosphatidylserine decarboxylase (rxn10233_c0), EC 4.1.1.65
   2 H+ + Dianteisoheptadecanoylphosphatidylserine <-> CO2 + Dianteisoheptadecanoylphosphatidylethanolamine  (cytosol)
   Genes: asd [GAL_RS09545]

43. anteisoheptadecanoyl-CDPdiacylglycerol:sn-glycerol-3-phosphate 3-phosphatidyltransferase (rxn10260_c0), EC 2.7.8.5
   Glycerol-3-phosphate + CDP-1,2-dianteisoheptadecanoylglycerol <-> CMP + Dianteisoheptadecanoylphosphatidylglycerophosphate  (cytosol)
   Genes: pgsA [GAL_RS15730]

44. anteisoheptadecanoyl-Phosphatidylglycerophosphate phosphohydrolase (rxn10266_c0), EC 3.1.3.27
   H2O + Dianteisoheptadecanoylphosphatidylglycerophosphate -> Phosphate + H+ + Dianteisoheptadecanoylphosphatidylglycerol  (cytosol)
   Genes: GAL_RS09405

45. anteisoheptadecanoyl-glycerol-3-phosphate O-acyltransferase (rxn10206_c0), EC 2.3.1.15
   Glycerol-3-phosphate + fa12coa -> CoA + 1-anteisoheptadecanoyl-sn-glycerol 3-phosphate  (cytosol)
   Genes: plsY [GAL_RS15670] and plsX [GAL_RS11540]

46. 12-methyl-tetra-decanoyl-ACP:[acyl-carrier-protein] transferase (rxn05451_c0), EC 2.3.1.0
   CoA + 2 H+ + 12-methyl-tetra-decanoyl-ACP <-> fa4coa + ACP  (cytosol)
   Genes: fabD [GAL_RS07505]

47. anteisopentadecanoyl-glycerol-3-phosphate O-acyltransferase (rxn10209_c0), EC 2.3.1.15
   Glycerol-3-phosphate + fa4coa -> CoA + 1-anteisopentadecanoyl-sn-glycerol 3-phosphate  (cytosol)
   Genes: plsY [GAL_RS15670] and plsX [GAL_RS11540]

48. anteisopentadecanoyl-1-acylglycerol-3-phosphate O-acyltransferase (rxn10218_c0), EC 2.3.1.51
   fa4coa + 1-anteisopentadecanoyl-sn-glycerol 3-phosphate -> CoA + H+ + 1,2-dianteisopentadecanoyl-sn-glycerol 3-phosphate  (cytosol)
   Genes: GAL_RS08990

49. anteisopentadecanoyl-phosphatidate cytidylyltransferase (rxn10224_c0), EC 2.7.7.41
   CTP + 1,2-dianteisopentadecanoyl-sn-glycerol 3-phosphate <-> PPi + H+ + CDP-1,2-dianteisopentadecanoylglycerol  (cytosol)
   Genes: GAL_RS09650

50. anteisopentadecanoyl-CDPdiacylglycerol-serine O-phosphatidyltransferase (rxn10230_c0), EC 2.7.8.8
   L-Serine + CDP-1,2-dianteisopentadecanoylglycerol -> CMP + 2 H+ + Dianteisopentadecanoylphosphatidylserine  (cytosol)
   Genes: GAL_RS02275

51. anteisopentadecanoyl-phosphatidylserine decarboxylase (rxn10236_c0), EC 4.1.1.65
   2 H+ + Dianteisopentadecanoylphosphatidylserine <-> CO2 + Dianteisopentadecanoylphosphatidylethanolamine  (cytosol)
   Genes: asd [GAL_RS09545]

52. anteisopentadecanoyl-CDPdiacylglycerol:sn-glycerol-3-phosphate 3-phosphatidyltransferase (rxn10263_c0), EC 2.7.8.5
   Glycerol-3-phosphate + CDP-1,2-dianteisopentadecanoylglycerol <-> CMP + Dianteisopentadecanoylphosphatidylglycerophosphate  (cytosol)
   Genes: pgsA [GAL_RS15730]

53. anteisopentadecanoyl-Phosphatidylglycerophosphate phosphohydrolase (rxn10269_c0), EC 3.1.3.27
   H2O + Dianteisopentadecanoylphosphatidylglycerophosphate -> Phosphate + H+ + Dianteisopentadecanoylphosphatidylglycerol  (cytosol)
   Genes: GAL_RS09405

54. 12-methyl-tridecanoyl-ACP:[acyl-carrier-protein] transferase (rxn05455_c0), EC 2.3.1.0
   CoA + 2 H+ + 12-methyl-tridecanoyl-ACP <-> fa1coa + ACP  (cytosol)
   Genes: fabD [GAL_RS07505]

55. isotetradecanoyl-1-acylglycerol-3-phosphate O-acyltransferase (rxn10216_c0), EC 2.3.1.51
   fa1coa + 1-isotetradecanoyl-sn-glycerol 3-phosphate -> CoA + H+ + 1,2-diisotetradecanoyl-sn-glycerol 3-phosphate  (cytosol)
   Genes: GAL_RS08990

56. isotetradecanoyl-phosphatidate cytidylyltransferase (rxn10222_c0), EC 2.7.7.41
   CTP + 1,2-diisotetradecanoyl-sn-glycerol 3-phosphate <-> PPi + H+ + CDP-1,2-diisotetradecanoylglycerol  (cytosol)
   Genes: GAL_RS09650

57. isotetradecanoyl-CDPdiacylglycerol-serine O-phosphatidyltransferase (rxn10228_c0), EC 2.7.8.8
   L-Serine + CDP-1,2-diisotetradecanoylglycerol -> CMP + 2 H+ + Diisotetradecanoylphosphatidylserine  (cytosol)
   Genes: GAL_RS02275

58. isotetradecanoyl-phosphatidylserine decarboxylase (rxn10234_c0), EC 4.1.1.65
   2 H+ + Diisotetradecanoylphosphatidylserine <-> CO2 + Diisotetradecanoylphosphatidylethanolamine  (cytosol)
   Genes: asd [GAL_RS09545]

59. isotetradecanoyl-CDPdiacylglycerol:sn-glycerol-3-phosphate 3-phosphatidyltransferase (rxn10261_c0), EC 2.7.8.5
   Glycerol-3-phosphate + CDP-1,2-diisotetradecanoylglycerol <-> CMP + Diisotetradecanoylphosphatidylglycerophosphate  (cytosol)
   Genes: pgsA [GAL_RS15730]

60. isotetradecanoyl-Phosphatidylglycerophosphate phosphohydrolase (rxn10267_c0), EC 3.1.3.27
   H2O + Diisotetradecanoylphosphatidylglycerophosphate -> Phosphate + H+ + Diisotetradecanoylphosphatidylglycerol  (cytosol)
   Genes: GAL_RS09405

61. isotetradecanoyl-glycerol-3-phosphate O-acyltransferase (rxn10207_c0), EC 2.3.1.15
   Glycerol-3-phosphate + fa1coa -> CoA + 1-isotetradecanoyl-sn-glycerol 3-phosphate  (cytosol)
   Genes: plsY [GAL_RS15670] and plsX [GAL_RS11540]

62. 15-methyl-hexa-decanoyl-ACP:[acyl-carrier-protein] transferase (rxn05454_c0), EC 2.3.1.0
   CoA + 2 H+ + 15-methyl-hexa-decanoyl-ACP <-> fa11coa + ACP  (cytosol)
   Genes: fabD [GAL_RS07505]

63. isoheptadecanoyl-glycerol-3-phosphate O-acyltransferase (rxn10205_c0), EC 2.3.1.15
   Glycerol-3-phosphate + fa11coa -> CoA + 1-isoheptadecanoyl-sn-glycerol 3-phosphate  (cytosol)
   Genes: plsY [GAL_RS15670] and plsX [GAL_RS11540]

64. isoheptadecanoyl-1-acylglycerol-3-phosphate O-acyltransferase (rxn10214_c0), EC 2.3.1.51
   fa11coa + 1-isoheptadecanoyl-sn-glycerol 3-phosphate -> CoA + H+ + 1,2-diisoheptadecanoyl-sn-glycerol 3-phosphate  (cytosol)
   Genes: GAL_RS08990

65. isoheptadecanoyl-phosphatidate cytidylyltransferase (rxn10220_c0), EC 2.7.7.41
   CTP + 1,2-diisoheptadecanoyl-sn-glycerol 3-phosphate <-> PPi + H+ + CDP-1,2-diisoheptadecanoylglycerol  (cytosol)
   Genes: GAL_RS09650

66. isoheptadecanoyl-CDPdiacylglycerol-serine O-phosphatidyltransferase (rxn10226_c0), EC 2.7.8.8
   L-Serine + CDP-1,2-diisoheptadecanoylglycerol -> CMP + 2 H+ + Diisoheptadecanoylphosphatidylserine  (cytosol)
   Genes: GAL_RS02275

67. isoheptadecanoyl-phosphatidylserine decarboxylase (rxn10232_c0), EC 4.1.1.65
   2 H+ + Diisoheptadecanoylphosphatidylserine <-> CO2 + Diisoheptadecanoylphosphatidylethanolamine  (cytosol)
   Genes: asd [GAL_RS09545]

68. isoheptadecanoyl-CDPdiacylglycerol:sn-glycerol-3-phosphate 3-phosphatidyltransferase (rxn10259_c0), EC 2.7.8.5
   Glycerol-3-phosphate + CDP-1,2-diisoheptadecanoylglycerol <-> CMP + Diisoheptadecanoylphosphatidylglycerophosphate  (cytosol)
   Genes: pgsA [GAL_RS15730]

69. isoheptadecanoyl-Phosphatidylglycerophosphate phosphohydrolase (rxn10265_c0), EC 3.1.3.27
   H2O + Diisoheptadecanoylphosphatidylglycerophosphate -> Phosphate + H+ + Diisoheptadecanoylphosphatidylglycerol  (cytosol)
   Genes: GAL_RS09405

70. 3-methylbutanoyl-CoA:[acyl-carrier-protein] transferase (rxn05383_c0), EC 2.3.1.0
   Isovaleryl-CoA + ACP <-> CoA + H+ + isovaleryl-ACP  (cytosol)
   Genes: fabD [GAL_RS07505]

71. 3-methylbutanoyl-ACP:malonyl-[acyl-carrier-protein] C-acyltransferase (decarboxylating) (rxn05384_c0), EC 2.3.1.0
   Malonyl-acyl-carrierprotein- + isovaleryl-ACP -> CO2 + ACP + 5-methyl-3-oxo-hexanoyl-ACP  (cytosol)
   Genes: fabF [GAL_RS07530] and GAL_RS04535 and GAL_RS09925 and GAL_RS11545

72. 5-methyl-3-oxo-hexanoyl-ACP:NADP+ oxidoreductase (rxn05385_c0), EC 1.1.1.0
   NADPH + H+ + 5-methyl-3-oxo-hexanoyl-ACP <-> NADP + 5-methyl-3-hydroxy-hexanoyl-ACP  (cytosol)
   Genes: GAL_RS20600 and fabG [GAL_RS07510] and GAL_RS02685

73. 5-methyl-3-hydroxy-hexanoyl-ACP hydro-lyase (rxn05386_c0), EC 4.2.1.0
   5-methyl-3-hydroxy-hexanoyl-ACP -> H2O + 5-methyl-trans-hex-2-enoyl-ACP  (cytosol)

74. 5-methyl-trans-hex-2-enoyl-ACP:NAD+ oxidoreductase (A-specific) (rxn05439_c0), EC 1.3.1.0
   NADH + H+ + 5-methyl-trans-hex-2-enoyl-ACP -> NAD + 5-methyl-hexanoyl-ACP  (cytosol)
   Genes: GAL_RS14845 and fabI [GAL_RS08105]

75. 5-methyl-hexanoyl-ACP:malonyl-[acyl-carrier-protein] C-acyltransferase (decarboxylating) (rxn05388_c0), EC 2.3.1.0
   Malonyl-acyl-carrierprotein- + 5-methyl-hexanoyl-ACP -> CO2 + ACP + 7-methyl-3-oxo-octanoyl-ACP  (cytosol)
   Genes: fabF [GAL_RS07530] and GAL_RS04535 and GAL_RS09925 and GAL_RS11545

76. 7-methyl-3-oxo-octanoyl-ACP:NADP+ oxidoreductase (rxn05389_c0), EC 1.1.1.0
   NADPH + H+ + 7-methyl-3-oxo-octanoyl-ACP <-> NADP + 7-methyl-3-hydroxy-octanoyl-ACP  (cytosol)
   Genes: GAL_RS20600 and fabG [GAL_RS07510] and GAL_RS02685

77. 7-methyl-3-hydroxy-octanoyl-ACP hydro-lyase (rxn05390_c0), EC 4.2.1.0
   7-methyl-3-hydroxy-octanoyl-ACP -> H2O + 7-methyl-trans-oct-2-enoyl-ACP  (cytosol)

78. 7-methyl-trans-oct-2-enoyl-ACP:NAD+ oxidoreductase (A-specific) (rxn05440_c0), EC 1.3.1.0
   NADH + H+ + 7-methyl-trans-oct-2-enoyl-ACP -> NAD + 7-methyl-octanoyl-ACP  (cytosol)
   Genes: GAL_RS14845 and fabI [GAL_RS08105]

79. 7-methyl-octanoyl-ACP:malonyl-[acyl-carrier-protein] C-acyltransferase (decarboxylating) (rxn05392_c0), EC 2.3.1.0
   Malonyl-acyl-carrierprotein- + 7-methyl-octanoyl-ACP -> CO2 + ACP + 9-methyl-3-oxo-decanoyl-ACP  (cytosol)
   Genes: fabF [GAL_RS07530] and GAL_RS04535 and GAL_RS09925 and GAL_RS11545

80. 9-methyl-3-oxo-decanoyl-ACP:NADP+ oxidoreductase (rxn05393_c0), EC 1.1.1.0
   NADPH + H+ + 9-methyl-3-oxo-decanoyl-ACP <-> NADP + 9-methyl-3-hydroxy-decanoyl-ACP  (cytosol)
   Genes: GAL_RS20600 and fabG [GAL_RS07510] and GAL_RS02685

81. 9-methyl-3-hydroxy-decanoyl-ACP hydro-lyase (rxn05394_c0), EC 4.2.1.0
   9-methyl-3-hydroxy-decanoyl-ACP -> H2O + 9-methyl-trans-dec-2-enoyl-ACP  (cytosol)

82. 9-methyl-trans-dec-2-enoyl-ACP:NAD+ oxidoreductase (A-specific) (rxn05441_c0), EC 1.3.1.0
   NADH + H+ + 9-methyl-trans-dec-2-enoyl-ACP -> NAD + 9-methyl-decanoyl-ACP  (cytosol)
   Genes: GAL_RS14845 and fabI [GAL_RS08105]

83. 9-methyl-decanoyl-ACP:malonyl-[acyl-carrier-protein] C-acyltransferase (decarboxylating) (rxn05396_c0), EC 2.3.1.0
   Malonyl-acyl-carrierprotein- + 9-methyl-decanoyl-ACP -> CO2 + ACP + 11-methyl-3-oxo-dodecanoyl-ACP  (cytosol)
   Genes: fabF [GAL_RS07530] and GAL_RS04535 and GAL_RS09925 and GAL_RS11545

84. 11-methyl-3-oxo-dodecanoyl-ACP:NADP+ oxidoreductase (rxn05397_c0), EC 1.1.1.0
   NADPH + H+ + 11-methyl-3-oxo-dodecanoyl-ACP <-> NADP + 11-methyl-3-hydroxy-dodecanoyl-ACP  (cytosol)
   Genes: GAL_RS20600 and fabG [GAL_RS07510] and GAL_RS02685

85. 11-methyl-3-hydroxy-dodecanoyl-ACP hydro-lyase (rxn05398_c0), EC 4.2.1.0
   11-methyl-3-hydroxy-dodecanoyl-ACP -> H2O + 11-methyl-trans-dodec-2-enoyl-ACP  (cytosol)

86. 11-methyl-trans-dodec-2-enoyl-ACP:NAD+ oxidoreductase (A-specific) (rxn05442_c0), EC 1.3.1.0
   NADH + H+ + 11-methyl-trans-dodec-2-enoyl-ACP -> NAD + 11-methyl-dodecanoyl-ACP  (cytosol)
   Genes: GAL_RS14845 and fabI [GAL_RS08105]

87. 11-methyl-dodecanoyl-ACP:malonyl-[acyl-carrier-protein] C-acyltransferase (decarboxylating) (rxn05400_c0), EC 2.3.1.0
   Malonyl-acyl-carrierprotein- + 11-methyl-dodecanoyl-ACP -> CO2 + ACP + 13-methyl-3-oxo-tetra-decanoyl-ACP  (cytosol)
   Genes: fabF [GAL_RS07530] and GAL_RS04535 and GAL_RS09925 and GAL_RS11545

88. 13-methyl-3-oxo-tetra-decanoyl-ACP:NADP+ oxidoreductase (rxn05401_c0), EC 1.1.1.0
   NADPH + H+ + 13-methyl-3-oxo-tetra-decanoyl-ACP <-> NADP + 13-methyl-3-hydroxy-tetra-decanoyl-ACP  (cytosol)
   Genes: GAL_RS20600 and fabG [GAL_RS07510] and GAL_RS02685

89. 13-methyl-3-hydroxy-tetra-decanoyl-ACP hydro-lyase (rxn05402_c0), EC 4.2.1.0
   13-methyl-3-hydroxy-tetra-decanoyl-ACP -> H2O + 13-methyl-trans-tetra-dec-2-enoyl-ACP  (cytosol)

90. 13-methyl-trans-tetra-dec-2-enoyl-ACP:NAD+ oxidoreductase (A-specific) (rxn05443_c0), EC 1.3.1.0
   NADH + H+ + 13-methyl-trans-tetra-dec-2-enoyl-ACP -> NAD + 13-methyl-tetra-decanoyl-ACP  (cytosol)
   Genes: GAL_RS14845 and fabI [GAL_RS08105]

91. 13-methyl-tetra-decanoyl-ACP:malonyl-[acyl-carrier-protein] C-acyltransferase (decarboxylating) (rxn05404_c0), EC 2.3.1.0
   Malonyl-acyl-carrierprotein- + 13-methyl-tetra-decanoyl-ACP -> CO2 + ACP + 15-methyl-3-oxo-hexa-decanoyl-ACP  (cytosol)
   Genes: fabF [GAL_RS07530] and GAL_RS04535 and GAL_RS09925 and GAL_RS11545

92. 15-methyl-3-oxo-hexa-decanoyl-ACP:NADP+ oxidoreductase (rxn05405_c0), EC 1.1.1.0
   NADPH + H+ + 15-methyl-3-oxo-hexa-decanoyl-ACP <-> NADP + 15-methyl-3-hydroxy-hexa-decanoyl-ACP  (cytosol)
   Genes: GAL_RS20600 and fabG [GAL_RS07510] and GAL_RS02685

93. 15-methyl-3-hydroxy-hexa-decanoyl-ACP hydro-lyase (rxn05406_c0), EC 4.2.1.0
   15-methyl-3-hydroxy-hexa-decanoyl-ACP -> H2O + 15-methyl-trans-hexa-dec-2-enoyl-ACP  (cytosol)

94. 15-methyl-trans-hexa-dec-2-enoyl-ACP:NAD+ oxidoreductase (A-specific) (rxn05444_c0), EC 1.3.1.0
   NADH + H+ + 15-methyl-trans-hexa-dec-2-enoyl-ACP -> NAD + 15-methyl-hexa-decanoyl-ACP  (cytosol)
   Genes: GAL_RS14845 and fabI [GAL_RS08105]

95. 4-methyl-3-oxo-pentanoyl-ACP:NADP+ oxidoreductase (rxn05410_c0), EC 1.1.1.0
   NADPH + H+ + 4-methyl-3-oxo-pentanoyl-ACP <-> NADP + 4-methyl-3-hydroxy-pentanoyl-ACP  (cytosol)
   Genes: GAL_RS20600 and fabG [GAL_RS07510] and GAL_RS02685

96. 4-methyl-3-oxo-hexanoyl-ACP:NADP+ oxidoreductase (rxn05360_c0), EC 1.1.1.0
   NADPH + H+ + 4-methyl-3-oxo-hexanoyl-ACP <-> NADP + 4-methyl-3-hydroxy-hexanoyl-ACP  (cytosol)
   Genes: GAL_RS20600 and fabG [GAL_RS07510] and GAL_RS02685

97. 4-methyl-3-hydroxy-hexanoyl-ACP hydro-lyase (rxn05361_c0), EC 4.2.1.0
   4-methyl-3-hydroxy-hexanoyl-ACP -> H2O + 4-methyl-trans-hex-2-enoyl-ACP  (cytosol)

98. 4-methyl-trans-hex-2-enoyl-ACP:NAD+ oxidoreductase (A-specific) (rxn05433_c0), EC 1.3.1.0
   NADH + H+ + 4-methyl-trans-hex-2-enoyl-ACP -> NAD + 4-methyl-hexanoyl-ACP  (cytosol)
   Genes: GAL_RS14845 and fabI [GAL_RS08105]

99. 4-methyl-hexanoyl-ACP:malonyl-[acyl-carrier-protein] C-acyltransferase (decarboxylating) (rxn05363_c0), EC 2.3.1.0
   Malonyl-acyl-carrierprotein- + 4-methyl-hexanoyl-ACP -> CO2 + ACP + 6-methyl-3-oxo-octanoyl-ACP  (cytosol)
   Genes: fabF [GAL_RS07530] and GAL_RS04535 and GAL_RS09925 and GAL_RS11545